A KEGG organism pathway
Organism: Rheinheimera sp. F8 (Prokaryotes > Bacteria > other Gammaproteobacteria > Rheinheimera)
Derived from the reference map by orthology, which does not show that the pathway is active here.

## Reaction sequence 1
1. IMP => Xanthosine 5'-phosphate. IMP + NAD+ + H2O <=> Xanthosine 5'-phosphate + NADH + H+ (R01130, EC 1.1.1.205). Catalysed by IMP dehydrogenase: ATY27_16680.
2. Xanthosine 5'-phosphate => GMP. ATP + Xanthosine 5'-phosphate + Ammonia <=> AMP + Diphosphate + GMP (R01230, EC 6.3.5.2). Catalysed by GMP synthase (glutamine-hydrolysing): guaA (ATY27_16675). Alternatively: ATP + Xanthosine 5'-phosphate + L-Glutamine + H2O <=> AMP + Diphosphate + GMP + L-Glutamate (R01231, EC 6.3.5.2). Catalysed by GMP synthase (glutamine-hydrolysing): guaA.
3. GMP <=> GDP. ATP + GMP <=> ADP + GDP (R00332, EC 2.7.4.8). Catalysed by guanylate kinase: ATY27_08155.
4. GDP <=> GTP. ATP + GDP <=> ADP + GTP (R00330, EC 2.7.4.6). Catalysed by nucleoside-diphosphate kinase: ATY27_16765.

## Reaction sequence 2
1. ADP => dADP. dADP + Thioredoxin disulfide + H2O <=> Thioredoxin + ADP (R02017, EC 1.17.4.1). Catalysed by ribonucleoside-diphosphate reductase alpha chain: ATY27_14500; ribonucleoside-diphosphate reductase beta chain: ATY27_14495.
2. dADP <=> dATP. ATP + dADP <=> ADP + dATP (R01137, EC 2.7.4.6). Catalysed by nucleoside-diphosphate kinase: ATY27_16765.
3. New starting compound: GDP => dGDP. dGDP + Thioredoxin disulfide + H2O <=> GDP + Thioredoxin (R02019, EC 1.17.4.1). Catalysed by ribonucleoside-diphosphate reductase alpha chain: ATY27_14500; ribonucleoside-diphosphate reductase beta chain: ATY27_14495.
4. dGDP <=> dGTP. ATP + dGDP <=> ADP + dGTP (R01857, EC 2.7.4.6). Catalysed by nucleoside-diphosphate kinase: ATY27_16765.
5. New starting compound: CDP => dCDP. dCDP + Thioredoxin disulfide + H2O <=> Thioredoxin + CDP (R02024, EC 1.17.4.1). Catalysed by ribonucleoside-diphosphate reductase alpha chain: ATY27_14500; ribonucleoside-diphosphate reductase beta chain: ATY27_14495.
6. dCDP => dCTP. ATP + dCDP <=> ADP + dCTP (R02326, EC 2.7.4.6). Catalysed by nucleoside-diphosphate kinase: ATY27_16765.
7. New starting compound: UDP => dUDP. dUDP + Thioredoxin disulfide + H2O <=> Thioredoxin + UDP (R02018, EC 1.17.4.1). Catalysed by ribonucleoside-diphosphate reductase alpha chain: ATY27_14500; ribonucleoside-diphosphate reductase beta chain: ATY27_14495.
8. dUDP => dUTP. ATP + dUDP <=> ADP + dUTP (R02331, EC 2.7.4.6). Catalysed by nucleoside-diphosphate kinase: ATY27_16765.

## Reaction sequence 3 (genes listed for only part of it)
1. 5-Phospho-alpha-D-ribose 1-diphosphate + L-Glutamine => 5-Phosphoribosylamine. 5-Phosphoribosylamine + Diphosphate + L-Glutamate <=> L-Glutamine + 5-Phospho-alpha-D-ribose 1-diphosphate + H2O (R01072, EC 2.4.2.14). Catalysed by amidophosphoribosyltransferase: ATY27_00985.
2. 5-Phosphoribosylamine => 5'-Phosphoribosylglycinamide. ATP + 5-Phosphoribosylamine + Glycine <=> ADP + Orthophosphate + 5'-Phosphoribosylglycinamide (R04144, EC 6.3.4.13). Catalysed by phosphoribosylamine---glycine ligase: ATY27_16835.
3. 5'-Phosphoribosylglycinamide => 5'-Phosphoribosyl-N-formylglycinamide. 10-Formyltetrahydrofolate + 5'-Phosphoribosylglycinamide <=> Tetrahydrofolate + 5'-Phosphoribosyl-N-formylglycinamide (R04325, EC 2.1.2.2). Catalysed by phosphoribosylglycinamide formyltransferase 1: purN (ATY27_00910). Alternatively: Formate + ATP + 5'-Phosphoribosylglycinamide <=> ADP + Orthophosphate + 5'-Phosphoribosyl-N-formylglycinamide (R06974, EC 6.3.1.21). Catalysed by phosphoribosylglycinamide formyltransferase 2: purT (ATY27_07380).
4. 5'-Phosphoribosyl-N-formylglycinamide => 2-(Formamido)-N1-(5'-phosphoribosyl)acetamidine. ATP + 5'-Phosphoribosyl-N-formylglycinamide + L-Glutamine + H2O <=> ADP + Orthophosphate + 2-(Formamido)-N1-(5'-phosphoribosyl)acetamidine + L-Glutamate (R04463, EC 6.3.5.3). Catalysed by phosphoribosylformylglycinamidine synthase: ATY27_16655.
5. 2-(Formamido)-N1-(5'-phosphoribosyl)acetamidine => Aminoimidazole ribotide. ATP + 2-(Formamido)-N1-(5'-phosphoribosyl)acetamidine <=> ADP + Orthophosphate + Aminoimidazole ribotide (R04208, EC 6.3.3.1). Catalysed by phosphoribosylformylglycinamidine cyclo-ligase: ATY27_00905.
6. Aminoimidazole ribotide => 5-Carboxyamino-1-(5-phospho-D-ribosyl)imidazole. ATP + Aminoimidazole ribotide + HCO3- <=> ADP + Orthophosphate + 5-Carboxyamino-1-(5-phospho-D-ribosyl)imidazole (R07404, EC 6.3.4.18). Catalysed by 5-(carboxyamino)imidazole ribonucleotide synthase: ATY27_02015.
7. 5-Carboxyamino-1-(5-phospho-D-ribosyl)imidazole <=> 1-(5-Phospho-D-ribosyl)-5-amino-4-imidazolecarboxylate (R07405, EC 5.4.99.18). Catalysed by 5-(carboxyamino)imidazole ribonucleotide mutase: ATY27_02010.
8. 1-(5-Phospho-D-ribosyl)-5-amino-4-imidazolecarboxylate <=> 1-(5'-Phosphoribosyl)-5-amino-4-(N-succinocarboxamide)-imidazole. ATP + 1-(5-Phospho-D-ribosyl)-5-amino-4-imidazolecarboxylate + L-Aspartate <=> ADP + Orthophosphate + 1-(5'-Phosphoribosyl)-5-amino-4-(N-succinocarboxamide)-imidazole (R04591, EC 6.3.2.6). Catalysed by phosphoribosylaminoimidazole-succinocarboxamide synthase: ATY27_14120.
9. 1-(5'-Phosphoribosyl)-5-amino-4-(N-succinocarboxamide)-imidazole <=> 1-(5'-Phosphoribosyl)-5-amino-4-imidazolecarboxamide. Reaction R04559. No gene is listed for this step.
10. 1-(5'-Phosphoribosyl)-5-amino-4-imidazolecarboxamide => 1-(5'-Phosphoribosyl)-5-formamido-4-imidazolecarboxamide. 10-Formyltetrahydrofolate + 1-(5'-Phosphoribosyl)-5-amino-4-imidazolecarboxamide <=> Tetrahydrofolate + 1-(5'-Phosphoribosyl)-5-formamido-4-imidazolecarboxamide (R04560, EC 2.1.2.3). Catalysed by phosphoribosylaminoimidazolecarboxamide formyltransferase / IMP cyclohydrolase: purH (ATY27_09515).
11. 1-(5'-Phosphoribosyl)-5-formamido-4-imidazolecarboxamide <=> IMP. IMP + H2O <=> 1-(5'-Phosphoribosyl)-5-formamido-4-imidazolecarboxamide (R01127, EC 3.5.4.10). Catalysed by phosphoribosylaminoimidazolecarboxamide formyltransferase / IMP cyclohydrolase: purH.

## Reaction sequence 4 (genes listed for only part of it)
1. AMP => IMP. Reaction R00181. No gene is listed for this step.
2. IMP => Inosine. IMP + H2O <=> Inosine + Orthophosphate (R01126, EC 3.1.3.5). Catalysed by 5'/3'-nucleotidase: ATY27_15925.
3. From the substrate of step 1: AMP => Adenosine. AMP + H2O <=> Adenosine + Orthophosphate (R00183, EC 3.1.3.5). Catalysed by 5'/3'-nucleotidase: ATY27_15925.
4. Adenosine => Inosine. Adenosine + H2O <=> Inosine + Ammonia (R01560, EC 3.5.4.4). Catalysed by adenosine deaminase: ATY27_07785; purine-nucleoside/S-methyl-5'-thioadenosine phosphorylase / adenosine deaminase: ATY27_10925, ATY27_18730.
5. Inosine <=> Hypoxanthine. Inosine + Orthophosphate <=> Hypoxanthine + alpha-D-Ribose 1-phosphate (R01863, EC 2.4.2.1). Catalysed by purine-nucleoside phosphorylase: deoD (ATY27_10125), deoD (ATY27_19530); purine-nucleoside/S-methyl-5'-thioadenosine phosphorylase / adenosine deaminase: ATY27_10925, ATY27_18730; purine/pyrimidine-nucleoside phosphorylase: ATY27_00360.
6. Hypoxanthine => Xanthine. Reaction R01768 or R01769. No gene is listed for this step.
7. Xanthine => Urate. Reaction R02103 or R02107. No gene is listed for this step.

## Reaction sequence 5 (genes listed for only part of it)
1. IMP => N6-(1,2-Dicarboxyethyl)-AMP. GTP + IMP + L-Aspartate <=> GDP + Orthophosphate + N6-(1,2-Dicarboxyethyl)-AMP (R01135, EC 6.3.4.4). Catalysed by adenylosuccinate synthase: ATY27_09810.
2. N6-(1,2-Dicarboxyethyl)-AMP => AMP. Reaction R01083. No gene is listed for this step.
3. AMP <=> ADP. ATP + AMP <=> 2 ADP (R00127, EC 2.7.4.3). Catalysed by adenylate kinase: ATY27_01110.
4. ADP <=> ATP. ATP + NDP <=> ADP + Nucleoside triphosphate (R00331, EC 2.7.4.6). Catalysed by nucleoside-diphosphate kinase: ATY27_16765.

## Reaction sequence 6 (genes listed for only part of it)
1. GMP => Guanosine. GMP + H2O <=> Guanosine + Orthophosphate (R01227, EC 3.1.3.5). Catalysed by 5'/3'-nucleotidase: ATY27_15925.
2. Guanosine <=> Guanine. Guanosine + Orthophosphate <=> Guanine + alpha-D-Ribose 1-phosphate (R02147, EC 2.4.2.1). Catalysed by purine-nucleoside phosphorylase: deoD; purine-nucleoside/S-methyl-5'-thioadenosine phosphorylase / adenosine deaminase: ATY27_10925, ATY27_18730; purine/pyrimidine-nucleoside phosphorylase: ATY27_00360.
3. Guanine => Xanthine. Reaction R01676. No gene is listed for this step.
4. Xanthine => Urate. Reaction R02103 or R02107. No gene is listed for this step.

## Further reactions
- D-Ribose 5-phosphate => 5-Phospho-alpha-D-ribose 1-diphosphate. ATP + D-Ribose 5-phosphate <=> AMP + 5-Phospho-alpha-D-ribose 1-diphosphate (R01049, EC 2.7.6.1). Catalysed by ribose-phosphate pyrophosphokinase: ATY27_10055, ATY27_19600.
- 1-(5'-Phosphoribosyl)-5-amino-4-imidazolecarboxamide <=> 5-Amino-4-imidazolecarboxyamide. 1-(5'-Phosphoribosyl)-5-amino-4-imidazolecarboxamide + Diphosphate <=> 5-Amino-4-imidazolecarboxyamide + 5-Phospho-alpha-D-ribose 1-diphosphate (R04378, EC 2.4.2.7). Catalysed by adenine phosphoribosyltransferase: ATY27_01135.
- AMP => Adenine. AMP + H2O <=> Adenine + D-Ribose 5-phosphate (R00182, EC 3.2.2.4). Catalysed by pyrimidine/purine-5'-nucleotide nucleosidase: ATY27_01400.
- Adenine <=> Deoxyadenosine. Deoxyadenosine + Orthophosphate <=> Adenine + 2-Deoxy-D-ribose 1-phosphate (R02557, EC 2.4.2.1). Catalysed by purine-nucleoside phosphorylase: deoD.
- dAMP <=> dADP. ATP + dAMP <=> ADP + dADP (R01547, EC 2.7.4.3). Catalysed by adenylate kinase: ATY27_01110.
- dAMP <=> Deoxyadenosine. dAMP + H2O <=> Deoxyadenosine + Orthophosphate (R02088, EC 3.1.3.5, 3.1.3.89). Catalysed by 5'/3'-nucleotidase: ATY27_15925; 5'-deoxynucleotidase: ATY27_15800.
- Deoxyadenosine => Deoxyinosine. Deoxyadenosine + H2O <=> Deoxyinosine + Ammonia (R02556, EC 3.5.4.4). Catalysed by adenosine deaminase: ATY27_07785.
- Deoxyinosine <=> Hypoxanthine. Deoxyinosine + Orthophosphate <=> Hypoxanthine + 2-Deoxy-D-ribose 1-phosphate (R02748, EC 2.4.2.1). Catalysed by purine-nucleoside phosphorylase: deoD.
- AMP <=> Adenine. AMP + Diphosphate <=> Adenine + 5-Phospho-alpha-D-ribose 1-diphosphate (R00190, EC 2.4.2.7). Catalysed by adenine phosphoribosyltransferase: ATY27_01135.
- Inosine <=> IMP. ATP + Inosine <=> ADP + IMP (R01131, EC 2.7.1.73). Catalysed by inosine kinase: ATY27_16170.
- Adenosine <=> Adenine. Adenosine + Orthophosphate <=> Adenine + alpha-D-Ribose 1-phosphate (R01561, EC 2.4.2.1). Catalysed by purine-nucleoside phosphorylase: deoD; purine-nucleoside/S-methyl-5'-thioadenosine phosphorylase / adenosine deaminase: ATY27_10925, ATY27_18730; purine/pyrimidine-nucleoside phosphorylase: ATY27_00360.
- Xanthine => Xanthosine 5'-phosphate. Xanthosine 5'-phosphate + Diphosphate <=> Xanthine + 5-Phospho-alpha-D-ribose 1-diphosphate (R02142, EC 2.4.2.22). Catalysed by xanthine phosphoribosyltransferase: ATY27_10130, ATY27_19525.
- Xanthosine 5'-phosphate => Xanthosine. Xanthosine 5'-phosphate + H2O <=> Xanthosine + Orthophosphate (R02719, EC 3.1.3.5). Catalysed by 5'/3'-nucleotidase: ATY27_15925.
- Xanthosine <=> Xanthine. Xanthosine + Orthophosphate <=> Xanthine + alpha-D-Ribose 1-phosphate (R02297, EC 2.4.2.1). Catalysed by purine-nucleoside phosphorylase: deoD; purine/pyrimidine-nucleoside phosphorylase: ATY27_00360.
- P1,P4-Bis(5'-adenosyl)tetraphosphate => ADP. P1,P4-Bis(5'-adenosyl)tetraphosphate + H2O <=> 2 ADP (R00125, EC 3.6.1.41). Catalysed by bis(5'-nucleosyl)-tetraphosphatase (symmetrical): apaH (ATY27_06635), apaH (ATY27_18225).
- ATP => AMP. ATP + H2O <=> AMP + Diphosphate (R00087, EC 3.6.1.9). Catalysed by nucleoside triphosphate diphosphatase: mazG (ATY27_15975).
- ATP => 3',5'-Cyclic AMP. ATP <=> 3',5'-Cyclic AMP + Diphosphate (R00089, EC 4.6.1.1). Catalysed by adenylate cyclase: ATY27_03645.
- 3',5'-Cyclic AMP => AMP. 3',5'-Cyclic AMP + H2O <=> AMP (R00191, EC 3.1.4.53). Catalysed by 3',5'-cyclic-AMP phosphodiesterase: ATY27_17425.
- GMP <=> Guanosine. ATP + Guanosine <=> ADP + GMP (R01228, EC 2.7.1.73). Catalysed by inosine kinase: ATY27_16170.
- Guanine => GMP. GMP + Diphosphate <=> Guanine + 5-Phospho-alpha-D-ribose 1-diphosphate (R01229, EC 2.4.2.22). Catalysed by xanthine phosphoribosyltransferase: ATY27_10130, ATY27_19525.
- dGTP => dGMP. dGTP + H2O <=> dGMP + Diphosphate (R01855, EC 3.6.1.-). Catalysed by XTP/dITP diphosphohydrolase: ATY27_04265, ATY27_12675.
- dGMP <=> Deoxyguanosine. dGMP + H2O <=> Deoxyguanosine + Orthophosphate (R01968, EC 3.1.3.5, 3.1.3.89). Catalysed by 5'/3'-nucleotidase: ATY27_15925; 5'-deoxynucleotidase: ATY27_15800.
- dGMP <=> dGDP. ATP + dGMP <=> ADP + dGDP (R02090, EC 2.7.4.8). Catalysed by guanylate kinase: ATY27_08155.
- dZMP => dZDP. dZMP + ATP <=> dZDP + ADP (R12852, EC 2.7.4.8). Catalysed by guanylate kinase: ATY27_08155.
- dZDP => dZTP. dZDP + ATP <=> dZTP + ADP (R12853, EC 2.7.4.6). Catalysed by nucleoside-diphosphate kinase: ATY27_16765.
- Deoxyguanosine <=> Guanine. Deoxyguanosine + Orthophosphate <=> Guanine + 2-Deoxy-D-ribose 1-phosphate (R01969, EC 2.4.2.1). Catalysed by purine-nucleoside phosphorylase: deoD.
- dGTP => Deoxyguanosine. dGTP + H2O <=> Deoxyguanosine + Triphosphate (R01856, EC 3.1.5.1). Catalysed by dGTPase: ATY27_14300.
- GTP => GMP. GTP + H2O <=> GMP + Diphosphate (R00426, EC 3.6.1.9). Catalysed by nucleoside triphosphate diphosphatase: mazG.
- GTP => Guanosine 3'-diphosphate 5'-triphosphate. ATP + GTP <=> AMP + Guanosine 3'-diphosphate 5'-triphosphate (R00429, EC 2.7.6.5). Catalysed by GTP pyrophosphokinase: relA (ATY27_15980); GTP diphosphokinase / guanosine-3',5'-bis(diphosphate) 3'-diphosphatase: ATY27_08145.
- Guanosine 3'-diphosphate 5'-triphosphate <=> Guanosine 3',5'-bis(diphosphate). Guanosine 3'-diphosphate 5'-triphosphate + H2O <=> Guanosine 3',5'-bis(diphosphate) + Orthophosphate (R03409, EC 3.6.1.11, 3.6.1.40). Catalysed by exopolyphosphatase / guanosine-5'-triphosphate,3'-diphosphate pyrophosphatase: ATY27_09410.
- Guanosine 3',5'-bis(diphosphate) <=> GDP. Guanosine 3',5'-bis(diphosphate) + H2O <=> GDP + Diphosphate (R00336, EC 3.1.7.2). Catalysed by GTP diphosphokinase / guanosine-3',5'-bis(diphosphate) 3'-diphosphatase: ATY27_08145.
- GTP => 3',5'-Cyclic GMP. GTP <=> 3',5'-Cyclic GMP + Diphosphate (R00434, EC 4.6.1.1). Catalysed by adenylate cyclase: ATY27_03645.
- ITP => IDP. ITP + H2O <=> IDP + Orthophosphate (R00719, EC 3.6.1.73). Catalysed by inosine/xanthosine triphosphatase: yjjX (ATY27_05205), yjjX (ATY27_11745).
- IDP <=> ITP. ATP + IDP <=> ADP + ITP (R00722, EC 2.7.4.6). Catalysed by nucleoside-diphosphate kinase: ATY27_16765.
- ITP => IMP. ITP + H2O <=> IMP + Diphosphate (R00720, EC 3.6.1.66). Catalysed by XTP/dITP diphosphohydrolase: ATY27_04265, ATY27_12675; nucleoside triphosphate diphosphatase: mazG.
- ADP-ribose => D-Ribose 5-phosphate. ADP-ribose + H2O <=> AMP + D-Ribose 5-phosphate (R01054, EC 3.6.1.13, 3.6.1.-). Catalysed by ADP-ribose diphosphatase: nudF (ATY27_17435).
- alpha-D-Ribose 1-phosphate <=> D-Ribose 5-phosphate (R01057, EC 5.4.2.2, 5.4.2.7). Catalysed by phosphoglucomutase: ATY27_14420; phosphopentomutase: ATY27_10120, ATY27_19535.
- XTP => Xanthosine 5'-phosphate. XTP + H2O <=> Xanthosine 5'-phosphate + Diphosphate (R02720, EC 3.6.1.66). Catalysed by XTP/dITP diphosphohydrolase: ATY27_04265, ATY27_12675.
- dIDP <=> dITP. ATP + dIDP <=> ADP + dITP (R03530, EC 2.7.4.6). Catalysed by nucleoside-diphosphate kinase: ATY27_16765.
- dITP => 2'-Deoxyinosine 5'-phosphate. dITP + H2O <=> 2'-Deoxyinosine 5'-phosphate + Diphosphate (R03531, EC 3.6.1.66). Catalysed by XTP/dITP diphosphohydrolase: ATY27_04265, ATY27_12675.
- 3'-AMP => Adenosine. 3'-AMP + H2O <=> Adenosine + Orthophosphate (R01562, EC 3.1.3.6). Catalysed by 5'/3'-nucleotidase: ATY27_15925.
- Guanosine 3'-phosphate => Guanosine. Guanosine 3'-phosphate + H2O <=> Guanosine + Orthophosphate (R02148, EC 3.1.3.6). Catalysed by 5'/3'-nucleotidase: ATY27_15925.
- Sulfate => Adenylyl sulfate. ATP + Sulfate <=> Diphosphate + Adenylyl sulfate (R00529, EC 2.7.7.4). Catalysed by sulfate adenylyltransferase subunit 1: ATY27_03180; sulfate adenylyltransferase subunit 2: ATY27_03175.
- Adenylyl sulfate => 3'-Phosphoadenylyl sulfate. ATP + Adenylyl sulfate <=> ADP + 3'-Phosphoadenylyl sulfate (R00509, EC 2.7.1.25). Catalysed by adenylylsulfate kinase: ATY27_03185.

Name of this pathway: Purine metabolism - Rheinheimera sp. F8
KEGG pathway rhei00230
Class: Metabolism > Nucleotide metabolism

## Modules complete in this genome
- Guanine ribonucleotide biosynthesis, IMP => GDP,GTP (M00050)
- Deoxyribonucleotide biosynthesis, ADP/GDP/CDP/UDP => dATP/dGTP/dCTP/dUTP (M00053)
- PRPP biosynthesis, ribose-5P => PRPP (M00005)
